Pathway: Glycolysis / Gluconeogenesis - Campylobacter coli RM4661
KEGG pathway ccy00010
Organism: Campylobacter coli RM4661 (Prokaryotes > Bacteria > Campylobacterota > Campylobacter)
Derived from the reference map by orthology, which does not show that the pathway is active here.
Class: Metabolism > Carbohydrate metabolism

Glycolysis is the process of converting glucose into pyruvate and generating small amounts of ATP (energy) and NADH (reducing power). It is a central pathway that produces important precursor metabolites: six-carbon compounds of glucose-6P and fructose-6P and three-carbon compounds of glycerone-P, glyceraldehyde-3P, glycerate-3P, phosphoenolpyruvate, and pyruvate. Acetyl-CoA, another important precursor metabolite, is produced by oxidative decarboxylation of pyruvate. When the enzyme genes of this pathway are examined in completely sequenced genomes, the reaction steps of three-carbon compounds from glycerone-P to pyruvate form a conserved core module, which is found in almost all organisms and which sometimes contains operon structures in bacterial genomes. Gluconeogenesis is a synthesis pathway of glucose from noncarbohydrate precursors. It is essentially a reversal of glycolysis with minor variations of alternative paths.

Gluconeogenesis, oxaloacetate => fructose-6P (module M00003, complete in this genome)
1) Oxaloacetate => Phosphoenolpyruvate. ATP + Oxaloacetate <=> ADP + Phosphoenolpyruvate + CO2 (R00341, EC 4.1.1.49). Catalysed by phosphoenolpyruvate carboxykinase (ATP): YSS_04925.
2) Phosphoenolpyruvate <=> 2-Phospho-D-glycerate. 2-Phospho-D-glycerate <=> Phosphoenolpyruvate + H2O (R00658, EC 4.2.1.11). Catalysed by enolase 1/2/3: eno (YSS_09520).
3) 2-Phospho-D-glycerate <=> 3-Phospho-D-glycerate (R01518, EC 5.4.2.12). Catalysed by 2,3-bisphosphoglycerate-independent phosphoglycerate mutase: YSS_01965.
4) 3-Phospho-D-glycerate <=> 3-Phospho-D-glyceroyl phosphate. ATP + 3-Phospho-D-glycerate <=> ADP + 3-Phospho-D-glyceroyl phosphate (R01512, EC 2.7.2.3). Catalysed by phosphoglycerate kinase: pgk (YSS_07560).
5) 3-Phospho-D-glyceroyl phosphate <=> D-Glyceraldehyde 3-phosphate. D-Glyceraldehyde 3-phosphate + Orthophosphate + NAD+ <=> 3-Phospho-D-glyceroyl phosphate + NADH + H+ (R01061, EC 1.2.1.12). Catalysed by glyceraldehyde 3-phosphate dehydrogenase (phosphorylating): YSS_07565.
6) D-Glyceraldehyde 3-phosphate <=> Glycerone phosphate (R01015, EC 5.3.1.1). Catalysed by triosephosphate isomerase (TIM): YSS_07555.
7) Glycerone phosphate + D-Glyceraldehyde 3-phosphate <=> D-Fructose 1,6-bisphosphate. D-Fructose 1,6-bisphosphate <=> Glycerone phosphate + D-Glyceraldehyde 3-phosphate (R01068, EC 4.1.2.13). Catalysed by fructose-bisphosphate aldolase, class II: YSS_06820.
8) D-Fructose 1,6-bisphosphate => D-Fructose 6-phosphate. D-Fructose 1,6-bisphosphate + H2O <=> D-Fructose 6-phosphate + Orthophosphate (R00762, EC 3.1.3.11). Catalysed by fructose-1,6-bisphosphatase I: YSS_04200.

Glycolysis (Embden-Meyerhof pathway), glucose => pyruvate (module M00001, partly present)
1) alpha-D-Glucose => alpha-D-Glucose 6-phosphate. Reaction R01786 or R02189 or R09085. No gene is listed for this step.
2) alpha-D-Glucose 6-phosphate <=> D-Fructose 6-phosphate (R13199, EC 5.3.1.9). Catalysed by glucose-6-phosphate isomerase: YSS_08230.
3) D-Fructose 6-phosphate => D-Fructose 1,6-bisphosphate. Reaction R00756 or R05805. No gene is listed for this step.
4) D-Fructose 1,6-bisphosphate <=> Glycerone phosphate + D-Glyceraldehyde 3-phosphate. Reaction R01068 (YSS_06820), as in step 7 of module M00003.
5) Glycerone phosphate <=> D-Glyceraldehyde 3-phosphate. Reaction R01015 (YSS_07555), as in step 6 of module M00003.
6) D-Glyceraldehyde 3-phosphate <=> 3-Phospho-D-glyceroyl phosphate. Reaction R01061 (YSS_07565), as in step 5 of module M00003.
7) 3-Phospho-D-glyceroyl phosphate <=> 3-Phospho-D-glycerate. Reaction R01512 (pgk), as in step 4 of module M00003.
8) 3-Phospho-D-glycerate <=> 2-Phospho-D-glycerate. Reaction R01518 (YSS_01965), as in step 3 of module M00003.
9) 2-Phospho-D-glycerate <=> Phosphoenolpyruvate. Reaction R00658 (eno), as in step 2 of module M00003.
10) Phosphoenolpyruvate => Pyruvate. ATP + Pyruvate <=> ADP + Phosphoenolpyruvate (R00200, EC 2.7.1.40). Catalysed by pyruvate kinase: YSS_01735.

Further reactions
  Pyruvate <=> Acetyl-CoA. 2 Reduced ferredoxin + Acetyl-CoA + CO2 + 2 H+ <=> 2 Oxidized ferredoxin + Pyruvate + CoA (R01196, EC 1.2.7.1, 1.2.7.11). Catalysed by 2-oxoglutarate/2-oxoacid ferredoxin oxidoreductase subunit alpha: YSS_02480; 2-oxoglutarate/2-oxoacid ferredoxin oxidoreductase subunit beta: YSS_02485; pyruvate-ferredoxin/flavodoxin oxidoreductase: YSS_07875.
  alpha-D-Glucose 6-phosphate <=> beta-D-Glucose 6-phosphate (R02739, EC 5.3.1.9). Catalysed by glucose-6-phosphate isomerase: YSS_08230.
  alpha-D-Glucose 6-phosphate <=> beta-D-Fructose 6-phosphate (R02740, EC 5.3.1.9). Catalysed by glucose-6-phosphate isomerase: YSS_08230.
  Acetate => Acetyl-CoA. ATP + Acetate + CoA <=> AMP + Diphosphate + Acetyl-CoA (R00235, EC 6.2.1.1). Catalysed by acetyl-CoA synthetase: YSS_08240.
  (S)-Lactate <=> Pyruvate. (S)-Lactate + NAD+ <=> Pyruvate + NADH + H+ (R00703, EC 1.1.1.27). Catalysed by L-lactate dehydrogenase: YSS_06280.
  Ethanol <=> Acetaldehyde. Ethanol + NADP+ <=> Acetaldehyde + NADPH + H+ (R00746, EC 1.1.1.2). Catalysed by alcohol dehydrogenase (NADP+): YSS_08305.
  D-Glucose 1-phosphate <=> alpha-D-Glucose 6-phosphate (R00959, EC 5.4.2.2). Catalysed by phosphomannomutase / phosphoglucomutase: YSS_07580.

Modules complete in this genome
  Glycolysis, core module involving three-carbon compounds (M00002)
  Gluconeogenesis, oxaloacetate => fructose-6P (M00003)
  Pyruvate oxidation, pyruvate => acetyl-CoA (M00307)
